One subsystem of eco_cell (igem2016-uoft-drylab/gol_FBA), a genome-scale metabolic model of Escherichia coli str. K-12 substr. MG1655: 41 reactions and 15 genes.

1. acetyl-CoA acyltransferase (hexadecanoyl-CoA), (r), EC 2.3.1.16
   CoA + 3-Oxooctadecanoyl-CoA <-> Acetyl-CoA + Palmitoyl-CoA (n-C16:0CoA)  (cytoplasm)
   Genes: fadI or fadA

2. acetyl-CoA C-acetyltransferase, EC 2.3.1.9
   2 Acetyl-CoA <-> CoA + Acetoacetyl-CoA  (cytoplasm)
   Genes: atoB or fadI or fadA

3. 3-hydroxyacyl-CoA dehydrogenase (acetoacetyl-CoA), EC 1.1.1.35
   NADH + H+ + Acetoacetyl-CoA <-> (S)-3-Hydroxybutanoyl-CoA + NAD+  (cytoplasm)
   Genes: fadB or fadJ

4. 3-hydroxyacyl-CoA dehydratase (3-hydroxybutanoyl-CoA), EC 4.2.1.17
   (S)-3-Hydroxybutanoyl-CoA <-> Crotonoyl-CoA + H2O  (cytoplasm)
   Genes: fadB or fadJ

5. acyl-CoA dehydrogenase (butanoyl-CoA), EC 1.3.99.2
   FAD + Butanoyl-CoA <-> Crotonoyl-CoA + FADH2  (cytoplasm)
   Genes: fadE

6. acetyl-CoA C-acyltransferase (butanoyl-CoA) (r), EC 2.3.1.16
   Acetyl-CoA + Butanoyl-CoA <-> 3-Oxohexanoyl-CoA + CoA  (cytoplasm)
   Genes: fadI or fadA

7. 3-hydroxyacyl-CoA dehydrogenase (3-oxohexanoyl-CoA), EC 1.1.1.35
   3-Oxohexanoyl-CoA + NADH + H+ <-> NAD+ + (S)-3-Hydroxyhexanoyl-CoA  (cytoplasm)
   Genes: fadB or fadJ

8. 3-hydroxyacyl-CoA dehydratase (3-hydroxyhexanoyl-CoA), EC 4.2.1.17
   (S)-3-Hydroxyhexanoyl-CoA <-> trans-Hex-2-enoyl-CoA + H2O  (cytoplasm)
   Genes: fadB or fadJ

9. acyl-CoA dehydrogenase (hexanoyl-CoA), EC 1.3.99.3
   FAD + Hexanoyl-CoA (n-C6:0CoA) <-> trans-Hex-2-enoyl-CoA + FADH2  (cytoplasm)
   Genes: fadE

10. acetyl-CoA C-acyltransferase (hexanoyl-CoA) (r), EC 2.3.1.16
   Acetyl-CoA + Hexanoyl-CoA (n-C6:0CoA) <-> CoA + 3-Oxooctanoyl-CoA  (cytoplasm)
   Genes: fadI or fadA

11. 3-hydroxyacyl-CoA dehydrogenase (3-oxooctanoyl-CoA), EC 1.1.1.35
   NADH + 3-Oxooctanoyl-CoA + H+ <-> (S)-3-Hydroxyoctanoyl-CoA + NAD+  (cytoplasm)
   Genes: fadB or fadJ

12. 3-hydroxyacyl-CoA dehydratase (3-hydroxyoctanoyl-CoA), EC 4.2.1.17
   (S)-3-Hydroxyoctanoyl-CoA <-> trans-Oct-2-enoyl-CoA + H2O  (cytoplasm)
   Genes: fadB or fadJ

13. acyl-CoA dehydrogenase (octanoyl-CoA), EC 1.3.99.3
   FAD + Octanoyl-CoA (n-C8:0CoA) <-> trans-Oct-2-enoyl-CoA + FADH2  (cytoplasm)
   Genes: fadE

14. acetyl-CoA C-acyltransferase (octanoyl-CoA) (r), EC 2.3.1.16
   Acetyl-CoA + Octanoyl-CoA (n-C8:0CoA) <-> CoA + 3-Oxodecanoyl-CoA  (cytoplasm)
   Genes: fadI or fadA

15. 3-hydroxyacyl-CoA dehydrogenase (3-oxodecanoyl-CoA), EC 1.1.1.35
   NADH + H+ + 3-Oxodecanoyl-CoA <-> (S)-3-Hydroxydecanoyl-CoA + NAD+  (cytoplasm)
   Genes: fadB or fadJ

16. 3-hydroxyacyl-CoA dehydratase (3-hydroxydecanoyl-CoA), EC 4.2.1.17
   (S)-3-Hydroxydecanoyl-CoA <-> trans-Dec-2-enoyl-CoA + H2O  (cytoplasm)
   Genes: fadB or fadJ

17. acyl-CoA dehydrogenase (decanoyl-CoA), EC 1.3.99.3
   FAD + Decanoyl-CoA (n-C10:0CoA) <-> trans-Dec-2-enoyl-CoA + FADH2  (cytoplasm)
   Genes: fadE

18. acetyl-CoA C-acyltransferase (decanoyl-CoA) (r), EC 2.3.1.16
   Acetyl-CoA + Decanoyl-CoA (n-C10:0CoA) <-> CoA + 3-Oxododecanoyl-CoA  (cytoplasm)
   Genes: fadI or fadA

19. 3-hydroxyacyl-CoA dehydrogenase (3-oxododecanoyl-CoA), EC 1.1.1.35
   NADH + H+ + 3-Oxododecanoyl-CoA <-> (S)-3-Hydroxydodecanoyl-CoA + NAD+  (cytoplasm)
   Genes: fadB or fadJ

20. 3-hydroxyacyl-CoA dehydratase (3-hydroxydodecanoyl-CoA), EC 4.2.1.17
   (S)-3-Hydroxydodecanoyl-CoA <-> trans-Dodec-2-enoyl-CoA + H2O  (cytoplasm)
   Genes: fadB or fadJ

21. acyl-CoA dehydrogenase (dodecanoyl-CoA), EC 1.3.99.3
   Dodecanoyl-CoA (n-C12:0CoA) + FAD <-> trans-Dodec-2-enoyl-CoA + FADH2  (cytoplasm)
   Genes: fadE

22. acetyl-CoA C-acyltransferase (dodecanoyl-CoA) (r), EC 2.3.1.16
   Dodecanoyl-CoA (n-C12:0CoA) + Acetyl-CoA <-> 3-Oxotetradecanoyl-CoA + CoA  (cytoplasm)
   Genes: fadI or fadA

23. 3-hydroxyacyl-CoA dehydrogenase (3-oxotetradecanoyl-CoA), EC 1.1.1.35
   3-Oxotetradecanoyl-CoA + NADH + H+ <-> (S)-3-Hydroxytetradecanoyl-CoA + NAD+  (cytoplasm)
   Genes: fadB or fadJ

24. 3-hydroxyacyl-CoA dehydratase (3-hydroxytetradecanoyl-CoA), EC 4.2.1.17
   (S)-3-Hydroxytetradecanoyl-CoA <-> trans-Tetradec-2-enoyl-CoA + H2O  (cytoplasm)
   Genes: fadB or fadJ

25. acyl-CoA dehydrogenase (tetradecanoyl-CoA), EC 1.3.99.3
   FAD + Tetradecanoyl-CoA (n-C14:0CoA) <-> trans-Tetradec-2-enoyl-CoA + FADH2  (cytoplasm)
   Genes: fadE

26. 3-cis-2-trans-enoyl-CoA isomerase, EC 5.3.3.8
   Tetradecenoyl-CoA (n-C14:1CoA) <-> trans-Tetradec-2-enoyl-CoA  (cytoplasm)
   Genes: fadB

27. acetyl-CoA C-acyltransferase (tetradecanoyl-CoA) (r), EC 2.3.1.16
   Tetradecanoyl-CoA (n-C14:0CoA) + Acetyl-CoA <-> CoA + 3-Oxohexadecanoyl-CoA  (cytoplasm)
   Genes: fadI or fadA

28. 3-hydroxyacyl-CoA dehydrogenase (3-oxohexadecanoyl-CoA), EC 1.1.1.35
   NADH + 3-Oxohexadecanoyl-CoA + H+ <-> (S)-3-Hydroxyhexadecanoyl-CoA + NAD+  (cytoplasm)
   Genes: fadB or fadJ

29. 3-hydroxyacyl-CoA dehydratase (3-hydroxyhexadecanoyl-CoA), EC 4.2.1.17
   (S)-3-Hydroxyhexadecanoyl-CoA <-> trans-Hexadec-2-enoyl-CoA + H2O  (cytoplasm)
   Genes: fadB or fadJ

30. acyl-CoA dehydrogenase (hexadecanoyl-CoA), EC 1.3.99.3
   FAD + Palmitoyl-CoA (n-C16:0CoA) <-> trans-Hexadec-2-enoyl-CoA + FADH2  (cytoplasm)
   Genes: fadE

31. 3-cis-2-trans-enoyl-CoA isomerase, EC 5.3.3.8
   Hexadecenoyl-CoA (n-C16:1CoA) <-> trans-Hexadec-2-enoyl-CoA  (cytoplasm)
   Genes: fadB

32. acetyl-CoA carboxylase, EC 6.4.1.2
   Bicarbonate + Acetyl-CoA + ATP -> H+ + ADP + Malonyl-CoA + Phosphate  (cytoplasm)
   Genes: accA and accD and accB and accC

33. Malonyl-CoA-ACP transacylase, EC 2.3.1.39
   acyl carrier protein + Malonyl-CoA <-> CoA + Malonyl-[acyl-carrier protein]  (cytoplasm)
   Genes: acpP and fabD

34. beta-ketoacyl-ACP synthase, EC 2.3.1.41
   H+ + Acetyl-ACP + Malonyl-[acyl-carrier protein] -> Acetoacetyl-ACP + acyl carrier protein + CO2  (cytoplasm)
   Genes: fabB or fabF

35. Acetyl-CoA ACP transacylase, EC 2.3.1.38
   acyl carrier protein + Acetyl-CoA <-> CoA + Acetyl-ACP  (cytoplasm)
   Genes: acpP and fabH

36. beta-ketoacyl-ACP synthase (2), EC 2.3.1.180
   H+ + Malonyl-[acyl-carrier protein] + Acetyl-CoA -> CoA + Acetoacetyl-ACP + CO2  (cytoplasm)
   Genes: fabH

37. Malonyl-ACP decarboxylase, EC 2.3.1, 4.1.1.87
   H+ + Malonyl-[acyl-carrier protein] -> Acetyl-ACP + CO2  (cytoplasm)
   Genes: fabB

38. acyl-CoA dehydrogenase (octadecanoyl-CoA), EC 1.3.99.3
   Stearoyl-CoA (n-C18:0CoA) + FAD <-> FADH2 + trans-Octadec-2-enoyl-CoA  (cytoplasm)
   Genes: fadE

39. 3-cis-2-trans-enoyl-CoA isomerase, EC 5.3.3.8
   Octadecenoyl-CoA (n-C18:1CoA) <-> trans-Octadec-2-enoyl-CoA  (cytoplasm)
   Genes: fadB

40. 3-hydroxyacyl-CoA dehydratase (3-hydroxyoctadecanoyl-CoA), EC 4.2.1.17
   (S)-3-Hydroxyoctadecanoyl-CoA <-> H2O + trans-Octadec-2-enoyl-CoA  (cytoplasm)
   Genes: fadB or fadJ

41. 3-hydroxyacyl-CoA dehydrogenase (3-oxooctadecanoyl-CoA), peroxisomal, EC 1.1.1.35
   NADH + 3-Oxooctadecanoyl-CoA + H+ <-> NAD+ + (S)-3-Hydroxyoctadecanoyl-CoA  (cytoplasm)
   Genes: fadB or fadJ

Subsystem: Membrane Lipid Metabolism